Organism: Homo sapiens
Category: Metabolic

## Steps
1. NADH + Dihydroxyacetone phosphate + Hydrogen Ion => NAD + Glycerol 3-phosphate; enzyme: Glycerol-3-phosphate dehydrogenase [NAD(+)], cytoplasmic (GPD1)
2. Meadoyl-CoA + Glycerol 3-phosphate => Coenzyme A + LPA(20:3(5Z,8Z,11Z)/0:0); enzyme: Glycerol-3-phosphate acyltransferase 1, mitochondrial (GPAM)
3. LPA(20:3(5Z,8Z,11Z)/0:0) + Stearidonoyl-CoA => Coenzyme A + PA(20:3(5Z,8Z,11Z)/18:4(6Z,9Z,12Z,15Z)); enzyme: 1-acyl-sn-glycerol-3-phosphate acyltransferase alpha (AGPAT1)
4. Water + PA(20:3(5Z,8Z,11Z)/18:4(6Z,9Z,12Z,15Z)) => DG(20:3(5Z,8Z,11Z)/18:4(6Z,9Z,12Z,15Z)/0:0) + Phosphate; enzyme: Phosphatidate phosphatase LPIN1 (LPIN1)
5. DG(20:3(5Z,8Z,11Z)/18:4(6Z,9Z,12Z,15Z)/0:0) + Adrenoyl-CoA => Coenzyme A + TG(20:3(5Z,8Z,11Z)/18:4(6Z,9Z,12Z,15Z)/22:4(7Z,10Z,13Z,16Z)); enzyme: Diacylglycerol O-acyltransferase 1 (DGAT1)

## Linked pathways
Glycolysis via Dihydroxyacetone phosphate

## Proteins
Glycerol-3-phosphate acyltransferase 1, mitochondrial (GPAM, Q9HCL2); Glycerol-3-phosphate dehydrogenase [NAD(+)], cytoplasmic (GPD1, P21695); 1-acyl-sn-glycerol-3-phosphate acyltransferase alpha (AGPAT1, Q99943); Diacylglycerol O-acyltransferase 1 (DGAT1, O75907); Phosphatidate phosphatase LPIN1 (LPIN1, Q14693)

## Metabolites
Adrenoyl-CoA; Coenzyme A; DG(20:3(5Z,8Z,11Z)/18:4(6Z,9Z,12Z,15Z)/0:0); Dihydroxyacetone phosphate; Glycerol 3-phosphate; Hydrogen Ion; LPA(20:3(5Z,8Z,11Z)/0:0); Meadoyl-CoA; NAD; NADH; PA(20:3(5Z,8Z,11Z)/18:4(6Z,9Z,12Z,15Z)); Phosphate; Stearidonoyl-CoA; TG(20:3(5Z,8Z,11Z)/18:4(6Z,9Z,12Z,15Z)/22:4(7Z,10Z,13Z,16Z)); Water

## Summary
A triglyceride (TG, triacylglycerol, TAG, or triacylglyceride) is an ester derived from glycerol and three fatty acids. Triglycerides are the main constituents of body fat in humans and other animals, as well as vegetable fat. They are also present in the blood to enable the bidirectional transference of adipose fat and blood glucose from the liver, and are a major component of human skin oils. (Wikipedia) De novo biosynthesis of triglycerides is also known as the phosphatidic acid pathway, and it is mainly associated with the liver and adipose tissue. All membrane-localized enzymes are coloured dark green in the image. First, dihydroxyacetone phosphate (or glycerone phosphate) from glycolysis is used by the cytosolic enzyme glycerol-3-phosphate dehydrogenase [NAD(+)] to synthesize sn-glycerol 3-phosphate. Second, the mitochondrial outer membrane enzyme glycerol-3-phosphate acyltransferase esterifies an acyl-group to the sn-1 position of sn-glycerol 3-phosphate to form 1-acyl-sn-glycerol 3-phosphate (lysophosphatidic acid or LPA). The next three steps are localized to the endoplasmic reticulum membrane. The enzyme 1-acyl-sn-glycerol-3-phosphate acyltransferase converts LPA into phosphatidic acid (1,2-diacyl-sn-glycerol 3-phosphate) by esterifying an acyl-group to the sn-2 position of the glycerol backbone. Next, magnesium-dependent phosphatidate phosphatase catalyzes the conversion of phosphatidic acid into diacylglycerol. Last, the enzyme diacylglycerol O-acyltransferase synthesizes triacylglycerol from diacylglycerol and a fatty acyl-CoA.

## References
PMID 18238778, PMID 21873652, PMID 16214399, PMID 8944226, PMID 24549054, PMID 7772607, PMID 14702039, PMID 17974005

Pathway: De Novo Triacylglycerol Biosynthesis TG(20:3(5Z,8Z,11Z)/18:4(6Z,9Z,12Z,15Z)/22:4(7Z,10Z,13Z,16Z)) (SMP0023331, PW024206)